One subsystem of Tdel_harm (saranicolesousa/S4WC), a genome-scale metabolic model of an organism or community that the file does not name: 13 reactions and 12 genes.
The model file names no subsystems; reactions are grouped by the subsystem or pathway that their identifiers have in BiGG, VMH, KEGG or MetaCyc, so a group may be only a fragment of its pathway.

1. D-glucose-6-phosphate:NADP+ 1-oxoreductase (1.1.1.49|1.1.1.363)
   alpha-D-glucose 6-phosphate(2-) + NADP(3-) → 6-O-phosphonato-D-glucono-1,5-lactone(2-) + H+ + NADPH(4-)  (cytosol)
   Genes: CCE92281

2. 6-Phospho-D-glucono-1.5-lactone lactonohydrolase (3.1.1.31)
   6-O-phosphonato-D-glucono-1,5-lactone(2-) + H2O → 6-phosphonatooxy-D-gluconate + H+  (cytosol)
   Genes: CCE90092

3. 6-phospho-D-gluconate:NADP+ 2-oxidoreductase (decarboxylating) (1.1.1.44|1.1.1.351)
   6-phosphonatooxy-D-gluconate + NADP(3-) → CO2 + NADPH(4-) + D-ribulose 5-phosphate  (cytosol)
   Genes: CCE93446

4. D-Ribulose-5-phosphate 3-epimerase (5.1.3.1)
   D-ribulose 5-phosphate ⇌ D-xylulose 5-phosphate  (cytosol)
   Genes: CCE93975

5. sedoheptulose-7-phosphate:D-glyceraldehyde-3-phosphate glycolaldehyde transferase (2.2.1.1)
   aldehydo-D-ribose 5-phosphate(2-) + D-xylulose 5-phosphate ⇌ D-glyceraldehyde 3-phosphate(2-) + sedoheptulose 7-phosphate(2-)  (cytosol)
   Genes: CCE91403

6. sedoheptulose-7-phosphate:D-glyceraldehyde-3-phosphate glyceronetransferase (2.2.1.2)
   D-glyceraldehyde 3-phosphate(2-) + sedoheptulose 7-phosphate(2-) ⇌ D-erythrose 4-phosphate(2-) + beta-D-fructofuranose 6-phosphate(2-)  (cytosol)
   Genes: CCE92430

7. 2-deoxy-D-ribose-5-phosphate acetaldehyde-lyase (D-glyceraldehyde-3-phosphate-forming) (4.1.2.4)
   acetaldehyde + D-glyceraldehyde 3-phosphate(2-) ⇌ 2-deoxy-D-ribose 5-phosphate  (cytosol)
   Genes: CCE91964

8. D-ribose-5-phosphate aldose-ketose-isomerase (5.3.1.6)
   D-ribulose 5-phosphate ⇌ aldehydo-D-ribose 5-phosphate(2-)  (cytosol)
   Genes: CCE92953

9. ATP:D-ribose-5-phosphate diphosphotransferase (2.7.6.1)
   ATP(4-) + aldehydo-D-ribose 5-phosphate(2-) → AMP(2-) + H+ + 5-O-phosphonato-alpha-D-ribofuranosyl diphosphate(5-)  (cytosol)
   Genes: CCE92041

10. D-Ribose 1.5-phosphomutase (5.4.2.2|5.4.2.7)
   alpha-D-ribose 1-phosphate(2-) ⇌ aldehydo-D-ribose 5-phosphate(2-)  (cytosol)
   Genes: CCE90186

11. ATP:D-ribose 5-phosphotransferase (2.7.1.15)
   ATP(4-) + D-ribose → ADP(3-) + H+ + aldehydo-D-ribose 5-phosphate(2-)  (cytosol)
   Genes: CCE92233 or CCE91559

12. ATP:D-Gluconate 6-phosphotransferase (2.7.1.12)
   D-gluconate + ATP(4-) → 6-phosphonatooxy-D-gluconate + ADP(3-) + H+  (cytosol)
   Genes: CCE92233 or CCE91559

13. 2-deoxy-D-ribose 1-phosphate 1.5-phosphomutase (5.4.2.7)
   2-deoxy-alpha-D-ribose 1-phosphate(2-) → 2-deoxy-D-ribose 5-phosphate  (cytosol)
   Genes: CCE90186

Subsystem: Pentose phosphate pathway